One subsystem of Model Exported from COBRA Toolbox (emilpaulitz/PCM), a genome-scale metabolic model of an organism or community that the file does not name: 6 reactions and 1 gene.

1. L-arginine amidinohydrolase, EC 3.5.3.1
   H2O, water + L-Arginine + 0.00931979 prot_Q9ZPF5 → L-Ornithine + Urea  (chloroplast)
   Genes: At4g08870
   Note: Imported from aragem model, gpr from Uniprot

2. L-arginine amidinohydrolase (reversible), EC 3.5.3.1
   L-Ornithine + Urea + 0.00931979 prot_Q9ZPF5 → H2O, water + L-Arginine  (chloroplast)
   Genes: At4g08870
   Note: Imported from aragem model, gpr from Uniprot

3. (spontaneous) (reversible)
   H2O, water + H+, proton + (S)-1-pyrroline-5-carboxylate → L-glutamic  (chloroplast)

4. L-ornithine:2-oxo-acid aminotransferase (reversible), EC 2.6.1.13
   Glutamate + L-glutamic + 0.447002 prot_standard → alpha-Ketoglutarate, 2-Oxoglutarate + L-Ornithine + H+, proton  (chloroplast)
   Note: Evidence and GPR from Uniprot or BRENDA

5. L-ornithine:2-oxo-acid aminotransferase, EC 2.6.1.13
   alpha-Ketoglutarate, 2-Oxoglutarate + L-Ornithine + H+, proton + 0.447002 prot_standard → Glutamate + L-glutamic  (chloroplast)
   Note: Evidence and GPR from Uniprot or BRENDA

6. (spontaneous)
   L-glutamic → H2O, water + H+, proton + (S)-1-pyrroline-5-carboxylate  (chloroplast)

Subsystem: MetaCyc:L-Ndelta-acetylornithine biosynthesis